Cholesterol biosynthesis 1 (Bloch pathway) in Homo sapiens
Subsystem of batch_ecHMR2 (SysBioChalmers/EnzymeConstrained_humanModels), a genome-scale metabolic model of Homo sapiens. It holds 9 reactions and 8 genes.

reaction | equation | compartment | EC | gene rule | PMID
HMR_1454 | isopentenyl-pPP → dimethylallyl-PP | cytosol | - | IDI1 or IDI2 | -
HMR_1484 | 4,4-dimethyl-5alpha-cholesta-8,14,24-trien-3beta-ol + H+ + NADPH → 14-demethyllanosterol + NADP+ | cytosol | - | LBR or TM7SF2 | -
HMR_1490: Methylsterol Monooxygenase | 14-demethyllanosterol + H+ + NADPH + O2 → 4alpha-hydroxymethyl-4beta-methyl-5alpha-cholesta-8,24-dien-3beta-ol + H2O + NADP+ | cytosol | - | MSMO1 or FAXDC2 | -
HMR_1493: Methylsterol Monooxygenase | 4alpha-hydroxymethyl-4beta-methyl-5alpha-cholesta-8,24-dien-3beta-ol + H+ + NADPH + O2 → 4alpha-formyl-4beta-methyl-5alpha-cholesta-8,24-dien-3beta-ol + 2 H2O + NADP+ | cytosol | - | MSMO1 or FAXDC2 | -
HMR_1494: Methylsterol Monooxygenase | 4alpha-formyl-4beta-methyl-5alpha-cholesta-8,24-dien-3beta-ol + H+ + NADPH + O2 → 4alpha-carboxy-4beta-methyl-5alpha-cholesta-8,24-dien-3beta-ol + H2O + NADP+ | cytosol | - | MSMO1 or FAXDC2 | -
HMR_1495: 3Beta-Hydroxysteroid-4Alpha-Carboxylate 3-Dehydrogenase (Decarboxylating) | 4alpha-carboxy-4beta-methyl-5alpha-cholesta-8,24-dien-3beta-ol + NADP+ → 3-keto-4-methylzymosterol + CO2 + H+ + NADPH | cytosol | - | NSDHL or MAGEA2B | -
HMR_1502: Methylsterol Monooxygenase | 4alpha-methylzymosterol + H+ + NADPH + O2 → 4alpha-hydroxymethyl-5alpha-cholesta-8,24-dien-3beta-ol + H2O + NADP+ | cytosol | - | MSMO1 or FAXDC2 | -
HMR_1503: Methylsterol Monooxygenase | 4alpha-hydroxymethyl-5alpha-cholesta-8,24-dien-3beta-ol + H+ + NADPH + O2 → 4alpha-formyl-5alpha-cholesta-8,24-dien-3beta-ol + 2 H2O + NADP+ | cytosol | - | MSMO1 or FAXDC2 | -
HMR_1504: Methylsterol Monooxygenase | 4alpha-formyl-5alpha-cholesta-8,24-dien-3beta-ol + H+ + NADPH + O2 → 4alpha-carboxy-5alpha-cholesta-8,24-dien-3beta-ol + H2O + NADP+ | cytosol | - | MSMO1 or FAXDC2 | -